Agrobacterium tumefaciens str. C58 SEED model (migp11/consistency-analysis): Sialic Acid Metabolism
Organism: Agrobacterium fabrum str. C58
4 reactions and 3 genes.

1. Acetyl-CoA:D-glucosamine-1-phosphate N-acetyltransferase, EC 2.3.1.157
   Acetyl-CoA + D-Glucosamine1-phosphate => CoA + H+ + N-Acetyl-D-glucosamine1-phosphate  (cytosol)
   Genes: peg.149

2. UTP:N-acetyl-alpha-D-glucosamine-1-phosphate uridylyltransferase, EC 2.7.7.23
   UTP + N-Acetyl-D-glucosamine1-phosphate <=> PPi + UDP-N-acetylglucosamine  (cytosol)
   Genes: peg.149

3. N-Acyl-D-glucosamine 2-epimerase, EC 5.1.3.8
   N-Acetyl-D-glucosamine <=> N-Acetyl-D-mannosamine  (cytosol)
   Genes: peg.13

4. D-Glucosamine 1-phosphate 1,6-phosphomutase, EC 5.4.2.10
   D-Glucosamine1-phosphate <=> D-Glucosamine phosphate  (cytosol)
   Genes: peg.4335

Genes: peg.149, peg.13, peg.4335